A KEGG organism pathway
Organism: Escherichia coli O152:H28 SE11 (commensal) (Prokaryotes > Bacteria > Enterobacteria > Escherichia)
The steps and any description are KEGG's general ones. This genome's genes are matched to them by orthology.

[Reactions]
  L-Arginine <=> D-Arginine (R00567, EC 5.1.1.10). Catalysed by amino-acid racemase: ECSE_3097.
  L-Alanine <=> D-Alanine (R00401, EC 5.1.1.1). Catalysed by alanine racemase: ECSE_4346, ECSE_1238.
  D-Alanine => D-Alanyl-D-alanine. ATP + 2 D-Alanine <=> ADP + Orthophosphate + D-Alanyl-D-alanine (R01150, EC 6.3.2.4). Catalysed by D-alanine-D-alanine ligase: ECSE_0401, ECSE_0094.
  L-Glutamine <=> D-Glutamine (R00579, EC 5.1.1.10). Catalysed by amino-acid racemase: ECSE_3097.
  D-Glutamine => D-Glutamate. D-Glutamine + H2O <=> D-Glutamate + Ammonia (R01579, EC 3.5.1.2). Catalysed by glutaminase: ECSE_0510, ECSE_1614.
  D-Glutamate => UDP-N-acetylmuramoyl-L-alanyl-D-glutamate. ATP + UDP-N-acetylmuramoyl-L-alanine + D-Glutamate <=> ADP + Orthophosphate + UDP-N-acetylmuramoyl-L-alanyl-D-glutamate (R02783, EC 6.3.2.9). Catalysed by UDP-N-acetylmuramoylalanine--D-glutamate ligase: ECSE_0090.
  N-Acetyl-D-glutamate <=> N-Acetyl-L-glutamate (R13097, EC 5.1.1.25). Catalysed by L-Ala-D/L-Glu epimerase / N-acetyl-D-glutamate racemase: ECSE_1377.
  L-Glutamate <=> D-Glutamate (R00260, EC 5.1.1.3). Catalysed by glutamate racemase: ECSE_4262.
  L-Serine <=> D-Serine (R00589, EC 5.1.1.10). Catalysed by amino-acid racemase: ECSE_3097.
  D-Serine <=> Pyruvate. D-Serine <=> Pyruvate + Ammonia (R00221, EC 4.3.1.18). Catalysed by D-serine dehydratase: ECSE_2663.
  L-Ornithine <=> D-Ornithine (R00672, EC 5.1.1.10). Catalysed by amino-acid racemase: ECSE_3097.
  D-Phenylalanine => Phenylpyruvate. D-Phenylalanine + H2O + Quinone <=> Phenylpyruvate + Ammonia + Hydroquinone (R01374, EC 1.4.5.1). Catalysed by D-amino-acid dehydrogenase: ECSE_1237.
  L-Cysteine <=> D-Cysteine (R00903, EC 5.1.1.10). Catalysed by amino-acid racemase: ECSE_3097.
  D-Cysteine => Pyruvate. D-Cysteine + H2O <=> Hydrogen sulfide + Ammonia + Pyruvate (R01874, EC 4.4.1.15). Catalysed by D-cysteine desulfhydrase: ECSE_2150.
  LL-2,6-Diaminoheptanedioate <=> meso-2,6-Diaminoheptanedioate (R02735, EC 5.1.1.7). Catalysed by diaminopimelate epimerase: ECSE_4096.
  meso-2,6-Diaminoheptanedioate => L-Lysine. meso-2,6-Diaminoheptanedioate <=> L-Lysine + CO2 (R00451, EC 4.1.1.20). Catalysed by diaminopimelate decarboxylase: ECSE_3095.
  L-Lysine <=> D-Lysine (R00460, EC 5.1.1.10). Catalysed by amino-acid racemase: ECSE_3097.

[Compounds on the reference map, across all species]
Pyruvate; L-Glutamate; 2-Oxoglutarate; Oxaloacetate; Glycine; L-Alanine; L-Lysine; L-Aspartate; L-Arginine; L-Glutamine; L-Serine; L-Methionine; L-Ornithine; L-Phenylalanine; Acetaldehyde; L-Cysteine; D-Alanine; Putrescine; L-Histidine; L-Proline; Phenylpyruvate; L-Threonine; D-Glutamate; D-Aspartate; 5-Aminopentanoate; 2,5-Dioxopentanoate; D-Ornithine; N-Acetyl-L-glutamate; LL-2,6-Diaminoheptanedioate; meso-2,6-Diaminoheptanedioate; UDP-N-acetylmuramoyl-L-alanyl-D-glutamate; D-Lysine; D-Serine; D-Proline; D-Arginine; D-Cysteine; D-Glutamine; D-Threonine; D-Methionine; D-Alanyl-D-alanine; 5-Amino-2-oxopentanoic acid; Hydroxyproline; 4-Methylthio-2-oxobutanoic acid; Bacitracin; Cadaverine; D-Lombricine; 5-Oxo-D-proline; D-Phenylalanine; N-Phospho-D-lombricine; 6-Amino-2-oxohexanoate; 2-Amino-4-oxopentanoic acid; cis-4-Hydroxy-D-proline; 1-Pyrroline-2-carboxylate; 5-Guanidino-2-oxopentanoate; 5-D-Glutamyl-D-glutamyl-peptide; (2R,4S)-2,4-Diaminopentanoate; O-D-Alanyl-poly(ribitol phosphate); 1-Pyrroline-4-hydroxy-2-carboxylate; D-Alanyl-alanyl-poly(glycerolphosphate); (2R,5S)-2,5-Diaminohexanoate; N-Acetyl-D-phenylalanine; 2-Amino-5-oxohexanoate; Linatine; 2-Oxo-4-hydroxy-5-aminovalerate; Pyrrole-2-carboxylate; D-Histidine; Staphylopine; (2S)-2-Amino-4-{[(1R)-1-carboxy-2-(1H-imidazol-4-yl)ethyl]amino}butanoate; N-Acetyl-D-glutamate

This pathway is D-Amino acid metabolism - Escherichia coli O152:H28 SE11 (commensal).
KEGG pathway ecy00470
Class: Metabolism > Metabolism of other amino acids

[Related pathways]
  Glycolysis / Gluconeogenesis; Citrate cycle (TCA cycle); Alanine, aspartate and glutamate metabolism; Glycine, serine and threonine metabolism; Cysteine and methionine metabolism; Lysine biosynthesis; Lysine degradation; Arginine and proline metabolism; Histidine metabolism; Phenylalanine metabolism; Peptidoglycan biosynthesis; Pyruvate metabolism
